Butanoate metabolism in Paucilactobacillus hokkaidonensis
Subsystem of Lactobacillus hokkaidonensis strain DSM 26202 (Tjmoutinho/Lactobacillus), a genome-scale metabolic model of Paucilactobacillus hokkaidonensis. It holds 4 reactions and 6 genes.
The model file names no subsystems; reactions are grouped by the subsystem or pathway that their identifiers have in BiGG, VMH, KEGG or MetaCyc, so a group may be only a fragment of its pathway.

- NAD + BDOH <-> NADH + H+ + ACTN in the cytosol. (R,R)-Butane-2,3-diol:NAD+ oxidoreductase (EC 1.1.1.4), encoded by 1193095_._8_._peg_._1857 or 1193095_._8_._peg_._2205.
- ACTN <-> (S)-Acetoin in the cytosol. (R)-Acetoin racemase (EC 5.1.2.4), encoded by 1193095_._8_._peg_._377.
- NAD + ACTN <-> NADH + H+ + DTYL in the cytosol. Acetoin:NAD+ oxidoreductase (EC 1.1.1.-, 1.1.1.304, 1.1.1.5), encoded by 1193095_._8_._peg_._1857 or 1193095_._8_._peg_._2205.
- ATP + CoA + Acetoacetate -> PPi + AMP + H+ + Acetoacetyl-CoA in the cytosol. Acetoacetate:CoA ligase (AMP-forming) (EC 6.2.1.16), encoded by 1193095_._8_._peg_._1561 or 1193095_._8_._peg_._1562 or 1193095_._8_._peg_._437.